One subsystem of SRR9274617.asm1 (Gibbons-Lab/2021_microbiome_course_data), a genome-scale metabolic model of an organism or community that the file does not name: 8 reactions and 15 genes.
The model file names no subsystems; reactions are grouped by the subsystem or pathway that their identifiers have in BiGG, VMH, KEGG or MetaCyc, so a group may be only a fragment of its pathway.

1. UDP N acetylglucosamine diphosphorylase, EC 2.7.7.23
   N-Acetyl-D-glucosamine 1-phosphate + H+ + UTP <-> Diphosphate + UDP-N-acetyl-D-galactosamine  (cytosol)
   Genes: k141_37_282
   MetaNetX MNXR105047

2. Glutamine synthetase, EC 6.3.1.2
   ATP + L-Glutamate + Ammonium -> ADP + L-Glutamine + H+ + Phosphate  (cytosol)
   Genes: k141_28_70 or k141_43_172
   Rhea 16169, 16170; KEGG R00253; MetaNetX MNXR100024

3. Glutaminase, EC 1.4.1.13, 1.4.7.1, 3.5.1.2, 3.5.1.38, 4.3.3.6, 6.3.4.2, 6.3.5.2, 6.3.5.4, 6.3.5.5
   L-Glutamine + H2O -> L-Glutamate + Ammonium  (cytosol)
   Genes: k141_26_140 or k141_26_141 or k141_37_155 or k141_37_88 or k141_43_115 or (k141_14_18 and k141_14_19)
   Rhea 15889, 15890; KEGG R00256; MetaNetX MNXR100030

4. Glutamate Decarboxylase, EC 4.1.1.15
   L-Glutamate + H+ -> 4-Aminobutanoate + CO2  (cytosol)
   Genes: k141_40_2
   Rhea 17785, 17786; KEGG R00261; MetaNetX MNXR95942

5. Glutamate dehydrogenase  NAD, EC 1.4.1.2, 1.4.1.3, 1.4.1.4
   L-Glutamate + H2O + NAD+ <-> 2-Oxoglutarate + H+ + NADH + Ammonium  (cytosol)
   Genes: k141_10_27
   Rhea 15133, 15134; KEGG R00243; MetaNetX MNXR100085

6. Glutamate dehydrogenase (NADP), EC 1.4.1.13, 1.4.1.3, 1.4.1.4
   L-Glutamate + H2O + NADP+ <-> 2-Oxoglutarate + H+ + NADPH + Ammonium  (cytosol)
   Genes: k141_10_27 or (k141_10_66 and k141_37_154)
   Rhea 11612, 11613; KEGG R00248; MetaNetX MNXR100086

7. Glutamate synthase  NADH2, EC 1.4.1.14
   2-Oxoglutarate + L-Glutamine + H+ + NADH -> 2 L-Glutamate + NAD+  (cytosol)
   Genes: k141_37_154 or k141_37_155 or k141_37_240 or (k141_37_154 and k141_37_155)
   Rhea 13753, 13754; KEGG R00093; MetaNetX MNXR100289

8. Glutamate synthase (NADPH), EC 1.4.1.13
   2-Oxoglutarate + L-Glutamine + H+ + NADPH -> 2 L-Glutamate + NADP+  (cytosol)
   Genes: k141_37_154 or k141_37_155 or k141_37_240 or (k141_10_66 and k141_37_154) or (k141_37_154 and k141_37_155)
   Rhea 15501, 15502; KEGG R00114; MetaNetX MNXR100291

Genes: k141_28_70, k141_43_172, k141_40_2, k141_10_27, k141_10_66, k141_37_154, k141_26_140, k141_26_141, k141_37_155, k141_37_88, k141_43_115, k141_14_18, k141_14_19, k141_37_240, k141_37_282

Subsystem: Glutamate metabolism